One subsystem of blankName (saracardoso/Metabolic_Models), a genome-scale metabolic model of Homo sapiens: 17 reactions and 27 genes.

reaction | equation | compartment | EC | gene rule | PMID
MAR00454 | ATP + glyceraldehyde → ADP + GAP + H+ | cytosol | 2.7.1.28 | - | 12125098 Closed in the default model.
MAR04315 | D-glucitol + NAD+ ⇌ fructose + H+ + NADH | cytosol | 1.1.1.14 | SORD | -
MAR04319 | ATP + fructose → ADP + fructose-6-phosphate + H+ | cytosol | 2.7.1.1 | HKDC1 or HK1 or HK2 or HK3 | 16906315, 7061426, 7150652, 8717435 Closed in the default model.
MAR04297 | ATP + fructose-6-phosphate → ADP + fructose-2,6-bisphosphate + H+ | cytosol | 2.7.1.105 | PFKFB4 or PFKFB2 or PFKFB1 or PFKFB3 | 7506254, 7688733
MAR04706 | fructose-2,6-bisphosphate + H2O → fructose-6-phosphate + Pi | cytosol | 3.1.3.46, 3.1.3.11 | TIGAR or DLX4 or PFKFB4 or PFKFB2 or PFKFB1 or PFKFB3 | 11245921, 12379646, 15170386, 15581487, 16316985, 2837207
MAR04383 | fructose-6-phosphate ⇌ mannose-6-phosphate | cytosol | 5.3.1.8 | MPI | 10571009, 12231825, 15033941, 2085314, 7702210, 8381960
MAR04385 | mannose-6-phosphate → mannose-1-phosphate | cytosol | 5.4.2.8 | POLR3H or PMM1 or PMM2 | 10593562, 12889654, 15361947
MAR04386 | GDP + H+ + mannose-1-phosphate → GDP-mannose + Pi | cytosol | 2.7.7.22, 2.7.7.13 | GMPPA or RNF123 or GMPPB or AMIGO3 | 13876695
MAR04399 | GDP-mannose → GDP-4-dehydro-6-deoxy-D-mannose + H2O | cytosol | 4.2.1.47 | GMDS | 9893952
MAR04400 | GDP-4-dehydro-6-deoxy-D-mannose + H+ + NADH → GDP-L-fucose + NAD+ | cytosol | 1.1.1.271 | GFUS | 10410995, 2428310, 9603974
MAR04401 | GDP-L-fucose + PPi ⇌ GTP + H+ + L-fucose-1-phosphate | cytosol | 2.7.7.30 | TNNI3K or FPGT or FPGT-TNNI3K | 5646162, 6251080
MAR04402 | 6-deoxy-L-galactose + ATP ⇌ ADP + H+ + L-fucose-1-phosphate | cytosol | 2.7.1.52 | FCSK | 12056818, 12413479
MAR08768 | GDP-4-dehydro-6-deoxy-D-mannose + H+ + NADPH → GDP-L-fucose + NADP+ | cytosol | 1.1.1.271 | GFUS | -
MAR04387 | GTP + H+ + mannose-1-phosphate → GDP-mannose + PPi | cytosol | 2.7.7.13 | GMPPA or GMPPB or AMIGO3 | 10025667, 8549746, 9451026
MAR04316 | D-glucitol + NADP+ ⇌ glucose + H+ + NADPH | cytosol | 1.1.1.21 | AKR1B1 or AKR1B10 | -
MAR04490 | ATP + mannose → ADP + H+ + mannose-6-phosphate | cytosol | 2.7.1.1 | HKDC1 or HK1 or HK2 or HK3 | 16906315, 7061426, 7150652, 8717435 Closed in the default model.
Aldehyde Reductase | D-glucitol + NAD+ → glucose + H+ + NADH | cytosol | 1.1.1.21 | - | 9537432 Closed in the default model.

Subsystem: Fructose and mannose metabolism